Ether lipid metabolism - Mycobacterium tuberculosis CDC1551
KEGG pathway mtc00565
Organism: Mycobacterium tuberculosis CDC1551 (Prokaryotes > Bacteria > Actinomycetota > Mycobacterium)
Derived from the reference map by orthology, which does not show that the pathway is active here.
Class: Metabolism > Lipid metabolism

[Reactions]
- O-1-Alk-1-enyl-2-acyl-sn-glycero-3-phosphoethanolamine => 1-Alkenyl-2-acylglycerol. O-1-Alk-1-enyl-2-acyl-sn-glycero-3-phosphoethanolamine + H2O <=> 1-Alkenyl-2-acylglycerol + Ethanolamine phosphate (R07381, EC 3.1.4.3). Catalysed by phospholipase C: MT1799, MT2414, MT2415, MT2416.
- Acylglycerone phosphate => O-Alkylglycerone phosphate. Acylglycerone phosphate + Long-chain alcohol <=> O-Alkylglycerone phosphate + Long-chain acid anion (R04311, EC 2.5.1.26). Catalysed by alkyldihydroxyacetonephosphate synthase: MT2311, MT3190.
